One subsystem of Path2Models BMID000000141116, a genome-scale metabolic model of Thermotoga neapolitana (strain ATCC 49049 / DSM 4359 / NS-E): 12 reactions and 9 genes.
The model assigns no subsystems; reactions are grouped by the KEGG pathway of their KEGG reaction, so a group may be only a fragment of its pathway. Arrows are two-way because the pipeline did not curate directions.

1. ATP:thiamine-diphosphate phosphotransferase, EC 2.7.4.15, 2.7.6.2
   Thiamin triphosphate + ADP <=> ATP + Thiamine diphosphate  (intracellular)
   Genes: CTN_1688
   KEGG R00616

2. Thiamin diphosphate phosphohydrolase, EC 3.6.1.15
   H2O + Thiamine diphosphate <=> H(+) + thiamine(1+) monophosphate(2-) + phosphate  (intracellular)
   Genes: CTN_0656
   KEGG R00615

3. ATP:thiamin-phosphate phosphotransferase, EC 2.7.4.16
   ATP + thiamine(1+) monophosphate(2-) <=> ADP + Thiamine diphosphate  (intracellular)
   Genes: CTN_0656
   KEGG R00617

4. ATP:thiamine diphosphotransferase, EC 2.7.6.2
   H(+) + AMP + Thiamine diphosphate <=> ATP + Thiamine  (intracellular)
   Genes: CTN_1688
   KEGG R00619

5. Thiamin-triphosphate phosphohydrolase, EC 3.6.1.28
   Thiamin triphosphate + H2O <=> H(+) + Thiamine diphosphate + phosphate  (intracellular)
   Genes: CTN_1688
   KEGG R00618

6. L-cysteine:[ThiI] sulfurtransferase, EC 2.8.1.7
   L-cysteine zwitterion + [Enzyme]-cysteine <=> L-alanine zwitterion + [Enzyme]-S-sulfanylcysteine  (intracellular)
   Genes: CTN_0879 or CTN_1220
   KEGG R07460

7. R07461
   [Enzyme]-S-sulfanylcysteine + C15813 <=> C15814  (intracellular)
   Genes: CTN_0881
   KEGG R07461

8. ATP:4-amino-2-methyl-5-phosphomethylpyrimidine phosphotransferase, EC 2.7.4.7
   2-Methyl-4-amino-5-hydroxymethylpyrimidine diphosphate + ADP <=> ATP + 4-amino-2-methyl-5-phosphonatomethylpyrimidine(2-)  (intracellular)
   Genes: CTN_1788
   KEGG R04509

9. ATP:4-amino-5-hydroxymethyl-2-methylpyrimidine 5-phosphotransferase, EC 2.7.1.49
   H(+) + ADP + 4-amino-2-methyl-5-phosphonatomethylpyrimidine(2-) <=> ATP + 4-amino-5-hydroxymethyl-2-methylpyrimidine  (intracellular)
   Genes: CTN_1788
   KEGG R03471

10. R03472
   4-amino-5-hydroxymethyl-2-methylpyrimidine <=> 5-amino-1-(5-phosphonato-D-ribosyl)imidazol-3-ium  (intracellular)
   Genes: CTN_1790
   KEGG R03472

11. 1-Deoxy-D-xylulose-5-phosphate pyruvate-lyase (carboxylating), EC 2.2.1.7
   H(+) + pyruvate + D-glyceraldehyde 3-phosphate <=> CO(2) + 1-deoxy-D-xylulose 5-phosphate(2-)  (intracellular)
   Genes: CTN_0960 or MetaCyc_GJFG_991_MONOMER
   KEGG R05636

12. 2-(2-carboxy-4-methylthiazol-5-yl)ethyl phosphate isomerase, EC 5.3.99.10
   2-(2-carboxy-4-methylthiazol-5-yl)ethyl phosphate <=> (R,Z)- 2-(2-carboxy-4-methylthiazol-5(2H)-ylidene)ethyl phosphate  (intracellular)
   KEGG R09977

Genes: CTN_1688, CTN_0656, CTN_0881, CTN_0879, CTN_1220, CTN_1790, CTN_1788, CTN_0960, MetaCyc_GJFG_991_MONOMER

Subsystem: Thiamine metabolism